Lactobacillus jensenii IM1 (Tjmoutinho/Lactobacillus): Exchange and demand reactions
Organism: Lactobacillus jensenii IM1
90 reactions.

Boundary reactions, extracellular, both ways: L-methionine R-oxide; Pb; Glycine; H+; L-alanylglycine; ala-L-Thr-L; PPi; ala-L-glu-L; Salicin; Cd2+; GLUM; D-Fructose; Glycerol-3-phosphate; H2O; L-Glutamate; Na+; Cu2+; D-Mannitol; Cys-Gly; NH3; L-Arginine; Ornithine; Maltose; Glycerol; Gly-Met; Phosphate; L-Methionine; Zn2+; ala-L-asp-L; Sucrose; Dulcose; Gly-Phe; D-Serine; L-Serine; D-Methionine; N-Acetyl-D-glucosamine; Gly-Cys; Ursin; LACT; XAN; Gly-Gln; Sorbitol; D-Alanine; Mg; D-Mannose; Thyminose; Gly-Tyr; fe3; Co2+; L-Methionine S-oxide; Hg2+; Ala-Leu; gly-asp-L; D-Glucose; TRHL; D-Ribose; HYXN; gly-pro-L; Gly-Leu; O2; gly-glu-L; Ala-Gln; Uracil; L-Glutamine; met-L-ala-L; gly-asn-L; K+; Ala-His; Thiamin; CELB; CO2; Riboflavin; L-Lysine; ocdca; Menaquinone 7; Sulfate; PAN; Heme; Folate; Nicotinamide ribonucleotide; L-Tryptophan; meso-2,6-Diaminopimelate; Ca2+; L-Valine; Spermidine; L-Isoleucine; Mn2+; Putrescine; Cl-.

Boundary reactions, cytosol, both ways: Biomass.